blankName (saracardoso/Metabolic_Models): Omega-3 fatty acid metabolism
Organism: Homo sapiens
75 reactions and 53 genes.

reaction | equation | compartment | EC | gene rule | PMID
MAR02472 | H+ + linolenoyl-CoA + NADPH + O2 → (6Z,9Z,12Z,15Z)-octadecatetraenoyl-CoA + 2 H2O + NADP+ | cytosol | 1.14.19.- | FADS2 or FADS1 or FADS3 | - Closed in the default model.
MAR02475 | (6Z,9Z,12Z,15Z)-octadecatetraenoyl-CoA + H+ + malonyl-CoA → 3-keto-eicosa-8,11,14,17-all-cis-tetraenoyl-CoA + CO2 + CoA | cytosol | 2.3.1.199 | ELOVL5 or ELOVL1 or ELOVL4 or ELOVL3 or ELOVL7 or ELOVL6 or ELOVL2 | 10970790, 10970790
MAR02478 | 3-keto-eicosa-8,11,14,17-all-cis-tetraenoyl-CoA + H+ + NADPH → 3(S)-hydroxy-all-cis-8,11,14,17-eicosatetraenoyl-CoA + NADP+ | cytosol | 1.1.1.330 | HSD17B12 | 10970790, 10970790
MAR02480 | 3(S)-hydroxy-all-cis-8,11,14,17-eicosatetraenoyl-CoA → eicosa-(2E,8Z,11Z,14Z,17Z)-pentaenoyl-CoA + H2O | cytosol | 4.2.1.134 | HACD3 or HIGD2A or HACD1 or HACD4 or HACD2 | 10970790, 10970790
MAR02482 | eicosa-(2E,8Z,11Z,14Z,17Z)-pentaenoyl-CoA + H+ + NADPH → (8Z,11Z,14Z,17Z)-eicosatetraenoyl-CoA + NADP+ | cytosol | 1.3.1.93 | TECR or TECRL | 10970790, 10970790
MAR02484 | (8Z,11Z,14Z,17Z)-eicosatetraenoyl-CoA + H+ + NADPH + O2 → (5Z,8Z,11Z,14Z,17Z)-eicosapentaenoyl-CoA + 2 H2O + NADP+ | cytosol | 1.14.19.- | FADS2 or FADS1 or FADS3 | - Closed in the default model.
MAR02486 | (5Z,8Z,11Z,14Z,17Z)-eicosapentaenoyl-CoA + H+ + malonyl-CoA → 3-oxo-docosa-7,10,13,16,19-all-cis-pentaenoyl-CoA + CO2 + CoA | cytosol | 2.3.1.199 | ELOVL5 or ELOVL1 or ELOVL4 or ELOVL3 or ELOVL7 or ELOVL6 or ELOVL2 | 10970790, 10970790
MAR02489 | 3-oxo-docosa-7,10,13,16,19-all-cis-pentaenoyl-CoA + H+ + NADPH → 3(S)-hydroxy-docosa-7,10,13,16,19-all-cis-pentaenoyl-CoA + NADP+ | cytosol | 1.1.1.330 | HSD17B12 | 10970790, 10970790
MAR02491 | 3(S)-hydroxy-docosa-7,10,13,16,19-all-cis-pentaenoyl-CoA → 2-trans-7,10,13,16,19-all-cis-docosahexaenoyl-CoA + H2O | cytosol | 4.2.1.134 | HACD3 or HIGD2A or HACD1 or HACD4 or HACD2 | 10970790, 10970790
MAR02493 | 2-trans-7,10,13,16,19-all-cis-docosahexaenoyl-CoA + H+ + NADPH → (7Z,10Z,13Z,16Z,19Z)-docosapentaenoyl-CoA + NADP+ | cytosol | 1.3.1.93 | TECR or TECRL | 10970790, 10970790
MAR02495 | (7Z,10Z,13Z,16Z,19Z)-docosapentaenoyl-CoA + H+ + NADPH + O2 → (4Z,7Z,10Z,13Z,16Z,19Z)-docosahexaenoyl-CoA + 2 H2O + NADP+ | cytosol | - | - | - Closed in the default model.
MAR02497 | (7Z,10Z,13Z,16Z,19Z)-docosapentaenoyl-CoA + H+ + malonyl-CoA → 3-oxo-tetracosa-9,12,15,18,21-all-cis-pentaenoyl-CoA + CO2 + CoA | cytosol | 2.3.1.199 | ELOVL5 or ELOVL1 or ELOVL4 or ELOVL3 or ELOVL7 or ELOVL6 or ELOVL2 | 10970790, 10970790
MAR02499 | 3-oxo-tetracosa-9,12,15,18,21-all-cis-pentaenoyl-CoA + H+ + NADPH → 3(S)-hydroxy-tetracosa-9,12,15,18,21-all-cis-pentaenoyl-CoA + NADP+ | cytosol | 1.1.1.330 | HSD17B12 | 10970790, 10970790
MAR02501 | 3(S)-hydroxy-tetracosa-9,12,15,18,21-all-cis-pentaenoyl-CoA → 2-trans-9,12,15,18,21-all-cis-tetracosahexaenoyl-CoA + H2O | cytosol | 4.2.1.134 | HACD3 or HIGD2A or HACD1 or HACD4 or HACD2 | 10970790, 10970790
MAR02503 | 2-trans-9,12,15,18,21-all-cis-tetracosahexaenoyl-CoA + H+ + NADPH → (9Z,12Z,15Z,18Z,21Z)-tetracosapentaenoyl-CoA + NADP+ | cytosol | 1.3.1.93 | TECR or TECRL | 10970790, 10970790
MAR02505 | (9Z,12Z,15Z,18Z,21Z)-tetracosapentaenoyl-CoA + H+ + NADH + O2 → (6Z,9Z,12Z,15Z,18Z,21Z)-tetracosahexaenoyl-CoA + 2 H2O + NAD+ | cytosol | 1.14.19.3 | FADS2 or FADS1 or FADS3 | - Closed in the default model.
MAR02515 | (8Z,11Z,14Z,17Z)-eicosatetraenoyl-CoA + H+ + malonyl-CoA → 3-oxo-docosa-10,13,16,19-all-cis-tetraenoyl-CoA + CO2 + CoA | cytosol | 2.3.1.199 | ELOVL5 or ELOVL1 or ELOVL4 or ELOVL3 or ELOVL7 or ELOVL6 or ELOVL2 | 10970790, 10970790
MAR02516 | 3-oxo-docosa-10,13,16,19-all-cis-tetraenoyl-CoA + H+ + NADPH → 3(S)-hydroxy-docosa-10,13,16,19-all-cis-tetraenoyl-CoA + NADP+ | cytosol | 1.1.1.330 | HSD17B12 | 10970790, 10970790
MAR02518 | 3(S)-hydroxy-docosa-10,13,16,19-all-cis-tetraenoyl-CoA → H2O + trans,cis,cis,cis,cis-2,10,13,16,19-docosapentaenoyl-CoA | cytosol | 4.2.1.134 | HACD3 or HIGD2A or HACD1 or HACD4 or HACD2 | 10970790, 10970790
MAR02520 | H+ + NADPH + trans,cis,cis,cis,cis-2,10,13,16,19-docosapentaenoyl-CoA → 10,13,16,19-docosatetraenoyl-CoA + NADP+ | cytosol | 1.3.1.93 | TECR or TECRL | 10970790, 10970790
MAR02522 | 10,13,16,19-docosatetraenoyl-CoA + H+ + malonyl-CoA → 3-oxo-tetracosa-12,15,18,21-all-cis-tetraenoyl-CoA + CO2 + CoA | cytosol | 2.3.1.199 | ELOVL5 or ELOVL1 or ELOVL4 or ELOVL3 or ELOVL7 or ELOVL6 or ELOVL2 | 10970790, 10970790
MAR02524 | 3-oxo-tetracosa-12,15,18,21-all-cis-tetraenoyl-CoA + H+ + NADPH → 3(S)-hydroxy-tetracosa-12,15,18,21-all-cis-tetraenoyl-CoA + NADP+ | cytosol | 1.1.1.330 | HSD17B12 | 10970790, 10970790
MAR02526 | 3(S)-hydroxy-tetracosa-12,15,18,21-all-cis-tetraenoyl-CoA → H2O + trans,cis,cis,cis,cis-2,12,15,18,21-tetracosapentaenoyl-CoA | cytosol | 4.2.1.134 | HACD3 or HIGD2A or HACD1 or HACD4 or HACD2 | 10970790, 10970790
MAR02528 | H+ + NADPH + trans,cis,cis,cis,cis-2,12,15,18,21-tetracosapentaenoyl-CoA → 12,15,18,21-tetracosatetraenoyl-CoA + NADP+ | cytosol | 1.3.1.93 | TECR or TECRL | 10970790, 10970790
MAR02510 | (6Z,9Z,12Z,15Z,18Z,21Z)-tetracosahexaenoyl-CoA + O2 → delta2-THA-CoA + H2O2 | peroxisome | 1.3.3.6 | ACOX3 or ACOX1 | 11734209, 11734209
MAR02511 | delta2-THA-CoA + H2O → 3-hydroxy-THA-CoA | peroxisome | 4.2.1.17 | HADHA and EHHADH and ECI1 and ECI2 | 11734209, 11734209
MAR02512 | 3-hydroxy-THA-CoA + NAD+ → 3-keto-THA-CoA + H+ + NADH | peroxisome | 1.1.1.35, 1.1.1.211 | ACAA1 and EHHADH and HSD17B4 | 11734209, 11734209
MAR02513 | 3-keto-THA-CoA + CoA → (4Z,7Z,10Z,13Z,16Z,19Z)-docosahexaenoyl-CoA + acetyl-CoA | peroxisome | 2.3.1.16 | ACAA1 and MYO5B | 11734209, 11734209
MAR02530 | H+ + linolenoyl-CoA + malonyl-CoA → 3-oxoeicosa-cis,cis,cis-11,14,17-trienoyl-CoA + CO2 + CoA | cytosol | 2.3.1.199 | ELOVL5 or ELOVL1 or ELOVL4 or ELOVL3 or ELOVL7 or ELOVL6 or ELOVL2 | 10970790, 10970790
MAR02533 | 3-oxoeicosa-cis,cis,cis-11,14,17-trienoyl-CoA + H+ + NADPH → (3S)-hydroxy-eicosa-cis,cis,cis-11,14,17-trienoyl-CoA + NADP+ | cytosol | 1.1.1.330 | HSD17B12 | 10970790, 10970790
MAR02535 | (3S)-hydroxy-eicosa-cis,cis,cis-11,14,17-trienoyl-CoA → H2O + trans,cis,cis,cis-2,11,14,17-eicosatetraenoyl-CoA | cytosol | 4.2.1.134 | HACD3 or HIGD2A or HACD1 or HACD4 or HACD2 | 10970790, 10970790
MAR02537 | H+ + NADPH + trans,cis,cis,cis-2,11,14,17-eicosatetraenoyl-CoA → (11Z,14Z,17Z)-eicosatrienoyl-CoA + NADP+ | cytosol | 1.3.1.93 | TECR or TECRL | 10970790, 10970790
MAR02540 | (11Z,14Z,17Z)-eicosatrienoyl-CoA + H+ + malonyl-CoA → 3-oxo-docosa-13,16,19-all-cis-trienoyl-CoA + CO2 + CoA | cytosol | 2.3.1.199 | ELOVL5 or ELOVL1 or ELOVL4 or ELOVL3 or ELOVL7 or ELOVL6 or ELOVL2 | 10970790, 10970790
MAR02541 | 3-oxo-docosa-13,16,19-all-cis-trienoyl-CoA + H+ + NADPH → 3(S)-hydroxy-docosa-13,16,19-all-cis-trienoyl-CoA + NADP+ | cytosol | 1.1.1.330 | HSD17B12 | 10970790, 10970790
MAR02542 | 3(S)-hydroxy-docosa-13,16,19-all-cis-trienoyl-CoA → H2O + trans,cis,cis,cis-2,13,16,19-docosatetraenoyl-CoA | cytosol | 4.2.1.134 | HACD3 or HIGD2A or HACD1 or HACD4 or HACD2 | 10970790, 10970790
MAR02543 | H+ + NADPH + trans,cis,cis,cis-2,13,16,19-docosatetraenoyl-CoA → 13,16,19-docosatrienoyl-CoA + NADP+ | cytosol | 1.3.1.93 | TECR or TECRL | 10970790, 10970790
MAR02544 | EPA + O2 → 5(S)-HpEPE | cytosol | 1.13.11.34 | ALOX5 | 10617998
MAR02545 | 5(S)-HEPE + H2O ⇌ 5(S)-HpEPE + 2 H+ | cytosol | - | - | 6330066
MAR02549 | 5(S)-HpEPE ⇌ H2O + leukotriene A5 | cytosol | - | - | 8847485
MAR02550 | H2O + leukotriene A5 → 5,12-dihydroxy-(6E)-LTB5 | cytosol | - | - | 8847485
MAR02551 | H2O + leukotriene A5 ⇌ leukotriene B5 | cytosol | 3.3.2.6 | LTA4H | 6330066, 6096400
MAR02553 | H+ + leukotriene B5 + NADPH + O2 → 20-hydroxy-LTB5 + H2O + NADP+ | cytosol | 1.14.13.30 | CYP4F11 or CYP4F22 or CYP4F2 or CYP4F8 or CYP4F3 | 8847485
MAR02552 | GSH + leukotriene A5 ⇌ leukotriene C5 | cytosol | 4.4.1.20 | LTC4S | 6096400, 6330066
MAR02556 | H2O + leukotriene C5 ⇌ glutamate + leukotriene D5 | cytosol | 2.3.2.2 | GGT5 or GGT1 or GGTLC2 or GGT7 or GGT2P or GGT6 or GGTLC3 | 6096400, 6330066
MAR02546 | 5(S)-HEPE + NADP+ ⇌ 5-oxo-EPE + H+ + NADPH | cytosol | 1.1.1.184 | DHRS4 or CBR1 or CBR3 | 8847485
MAR02548 | 5(S)-HEPE + NADP+ ⇌ 5-oxo-EPE + H+ + NADPH | peroxisome | 1.1.1.184 | DHRS4 or CBR1 or CBR3 | 8847485
MAR02555 | H+ + leukotriene B5 + NADPH + O2 → 20-hydroxy-LTB5 + H2O + NADP+ | endoplasmic reticulum | 1.14.13.30 | CYP4F11 or CYP4F22 or CYP4F2 or CYP4F8 or CYP4F3 | 8847485
MAR02557 | EPA + O2 → 15(R)-HpEPE | cytosol | 1.14.99.1 | PTGS2 or PTGS1 | 11034610
MAR02558 | 15(R)-HpEPE → 15(S)-HpEPE | cytosol | - | - | - Closed in the default model.
MAR02560 | 15(R)-HEPE + H2O ⇌ 15(R)-HpEPE + 2 H+ | cytosol | - | - | -
MAR02559 | 15(S)-HEPE + H2O → 15(S)-HpEPE + 2 H+ | cytosol | - | - | 11034610 Closed in the default model.
MAR02561 | 15(R)-HEPE + O2 → 5(S),6(S)-epoxy-15(R)-HEPE + H2O | cytosol | 1.13.11.34 | ALOX5 | -
MAR02562 | 5(S),6(S)-epoxy-15(R)-HEPE + H2O → 15-epi-lipoxin B5 | cytosol | 3.3.2.9, 3.3.2.10 | EPHX2 or EPHX1 | 11034610
MAR02563 | 5(S),6(S)-epoxy-15(R)-HEPE + H2O → 15-epi-lipoxin A5 | cytosol | 3.3.2.9, 3.3.2.10 | EPHX2 or EPHX1 | 11034610
MAR02565 | EPA + O2 → 5(S)-HpEPE | nucleus | 1.13.11.34 | ALOX5 | 10617998
MAR02566 | EPA + O2 → 15(R)-HpEPE | nucleus | 1.14.99.1 | PTGS2 or PTGS1 | 11034610
MAR02567 | 15(R)-HEPE + H2O ⇌ 15(R)-HpEPE + 2 H+ | nucleus | - | - | -
MAR02568 | 15(R)-HEPE + O2 → 5(S),6(S)-epoxy-15(R)-HEPE + H2O | nucleus | 1.13.11.34 | ALOX5 | 11034610
MAR02570 | EPA + O2 → 15(R)-HpEPE | endoplasmic reticulum | 1.14.99.1 | PTGS2 or PTGS1 | 11034610
MAR02571 | 15(R)-HEPE + H2O ⇌ 15(R)-HpEPE + 2 H+ | endoplasmic reticulum | - | - | -
MAR02572 | 15(R)-HEPE + O2 → 5(S),6(S)-epoxy-15(R)-HEPE + H2O | endoplasmic reticulum | 1.13.11.34 | ALOX5 | 11034610
MAR02573 | 5(S),6(S)-epoxy-15(R)-HEPE + H2O → 15-epi-lipoxin A5 | endoplasmic reticulum | 3.3.2.9, 3.3.2.10 | EPHX2 or EPHX1 | 11034610
MAR02574 | 5(S),6(S)-epoxy-15(R)-HEPE + H2O → 15-epi-lipoxin B5 | endoplasmic reticulum | 3.3.2.9, 3.3.2.10 | EPHX2 or EPHX1 | 11034610
MAR02576 | EPA + O2 → 15(R)-HpEPE | peroxisome | 1.14.99.1 | PTGS2 or PTGS1 | 11034610
MAR02577 | 15(R)-HEPE + H2O ⇌ 15(R)-HpEPE + 2 H+ | peroxisome | - | - | -
MAR02578 | 15(R)-HEPE + O2 → 5(S),6(S)-epoxy-15(R)-HEPE + H2O | peroxisome | 1.13.11.34 | ALOX5 | -
MAR02579 | 5(S),6(S)-epoxy-15(R)-HEPE + H2O → 15-epi-lipoxin A5 | peroxisome | 3.3.2.9, 3.3.2.10 | EPHX2 or EPHX1 | 11034610
MAR02580 | 5(S),6(S)-epoxy-15(R)-HEPE + H2O → 15-epi-lipoxin B5 | peroxisome | 3.3.2.9, 3.3.2.10 | EPHX2 or EPHX1 | 11034610
MAR02581 | EPA + H+ + NADPH + 2 O2 → H2O + NADP+ + PGH3 | cytosol | 1.14.99.1 | PTGS2 or PTGS1 or TBCB | - Closed in the default model.
MAR02583 | PGH3 → prostaglandin E3 | cytosol | 5.3.99.3 | PTGES3 or PTGES2 or PTGES | 12234478 Closed in the default model.
MAR02582 | EPA + H+ + NADPH + 2 O2 → H2O + NADP+ + PGH3 | nucleus | 1.14.99.1 | PTGS2 or PTGS1 or TBCB | - Closed in the default model.
MAR02584 | PGH3 → prostaglandin E3 | nucleus | 5.3.99.3 | PTGES3 or PTGES2 or PTGES | 12234478 Closed in the default model.
MAR02586 | (18R)-HEPE + O2 → 5,6-epoxy,(18R)-HEPE + H2O | cytosol | 1.13.11.34 | ALOX5 | -
MAR02587 | 5,12,18R-TriHEPE ⇌ 5,6-epoxy,(18R)-HEPE + H2O | cytosol | - | - | 11034610
MAR02588 | (18R)-hydroxy-(5Z,8Z,11Z,14Z,16E)-eicosapentaenoic acid + O2 ⇌ 5,6-epoxy,(18R)-HEPE + H2O | cytosol | 1.13.11.34 | ALOX5 | 11034610